# De Novo Triacylglycerol Biosynthesis TG(20:3(8Z,11Z,14Z)/22:0/22:1(13Z)) (SMP0076743, PW077759)

Organism: Bos taurus
Category: Metabolic

## Summary
A triglyceride (TG, triacylglycerol, TAG, or triacylglyceride) is an ester derived from glycerol and three fatty acids. Triglycerides are the main constituents of body fat in humans and other animals, as well as vegetable fat. They are also present in the blood to enable the bidirectional transference of adipose fat and blood glucose from the liver, and are a major component of human skin oils (Wikipedia). De novo biosynthesis of triglycerides is also known as the phosphatidic acid pathway, and it is mainly associated with the liver and adipose tissue. All membrane-localized enzymes are coloured dark green in the image. First, dihydroxyacetone phosphate (or glycerone phosphate) from glycolysis is used by the cytosolic enzyme glycerol-3-phosphate dehydrogenase [NAD(+)] to synthesize sn-glycerol 3-phosphate. Second, the mitochondrial outer membrane enzyme glycerol-3-phosphate acyltransferase esterifies an acyl-group to the sn-1 position of sn-glycerol 3-phosphate to form 1-acyl-sn-glycerol 3-phosphate (lysophosphatidic acid or LPA). The next three steps are localized to the endoplasmic reticulum membrane. The enzyme 1-acyl-sn-glycerol-3-phosphate acyltransferase converts LPA into phosphatidic acid (1,2-diacyl-sn-glycerol 3-phosphate) by esterifying an acyl-group to the sn-2 position of the glycerol backbone. Next, magnesium-dependent phosphatidate phosphatase catalyzes the conversion of phosphatidic acid into diacylglycerol. Last, the enzyme diacylglycerol O-acyltransferase synthesizes triacylglycerol from diacylglycerol and a fatty acyl-CoA.

## Steps
1. NADH + Dihydroxyacetone phosphate + Hydrogen Ion => NAD + Glycerol 3-phosphate; enzyme: Glycerol-3-phosphate dehydrogenase [NAD(+)], cytoplasmic (GPD1)
2. Dihomo-gamma-Linolenoyl-CoA + Glycerol 3-phosphate => Coenzyme A + LPA(20:3(8Z,11Z,14Z)/0:0); enzyme: Dihydroxyacetone phosphate acyltransferase (GNPAT)
3. Transport: LPA(20:3(8Z,11Z,14Z)/0:0) [Mitochondrial Outer Membrane] => LPA(20:3(8Z,11Z,14Z)/0:0) [Endoplasmic Reticulum Membrane]
4. Docosanoyl-CoA + LPA(20:3(8Z,11Z,14Z)/0:0) => Coenzyme A + PA(20:3(8Z,11Z,14Z)/22:0); enzyme: 1-acyl-sn-glycerol-3-phosphate acyltransferase alpha (AGPAT1)
5. Water + PA(20:3(8Z,11Z,14Z)/22:0) => DG(20:3(8Z,11Z,14Z)/22:0/0:0) + Phosphate; enzyme: Lipin 1 (LPIN1)
6. DG(20:3(8Z,11Z,14Z)/22:0/0:0) + Erucoyl-CoA => Coenzyme A + TG(20:3(8Z,11Z,14Z)/22:0/22:1(13Z)); enzyme: Diacylglycerol O-acyltransferase 1 (DGAT1)

## Linked pathways
Glycolysis via Dihydroxyacetone phosphate

## Proteins
Glycerol-3-phosphate dehydrogenase [NAD(+)], cytoplasmic (GPD1, Q5EA88); Dihydroxyacetone phosphate acyltransferase (GNPAT, A4IF87); Lipin 1 (LPIN1, E1BPE8); Diacylglycerol O-acyltransferase 1 (DGAT1, Q8MK44); 1-acyl-sn-glycerol-3-phosphate acyltransferase alpha (AGPAT1, Q95JH2)

## Metabolites
Coenzyme A; DG(20:3(8Z,11Z,14Z)/22:0/0:0); Dihomo-gamma-Linolenoyl-CoA; Dihydroxyacetone phosphate; Docosanoyl-CoA; Erucoyl-CoA; Glycerol 3-phosphate; Hydrogen Ion; LPA(20:3(8Z,11Z,14Z)/0:0); NAD; NADH; PA(20:3(8Z,11Z,14Z)/22:0); Phosphate; TG(20:3(8Z,11Z,14Z)/22:0/22:1(13Z)); Water